Butirosin and neomycin biosynthesis in Salmonella enterica subsp. enterica serovar Paratyphi B
Subsystem of Path2Models BMID000000140408, a genome-scale metabolic model of Salmonella enterica subsp. enterica serovar Paratyphi B. It holds 3 reactions and 2 genes.
The model assigns no subsystems; reactions are grouped by the KEGG pathway of their KEGG reaction, so a group may be only a fragment of its pathway. Arrows are two-way because the pipeline did not curate directions.

1. ATP:D-glucose 6-phosphotransferase, EC 2.7.1.1
   ATP(3-) + D-glucose <=> adenosine 5'-(trihydrogen diphosphate) + D-glucopyranose 6-phosphate + protium(1+)  (intracellular)
   Genes: spq:SPAB_00557
   Evidence: PMID 9847135

2. FMNH2:NAD+ oxidoreductase, EC 1.5.1.41
   1-deoxy-1-(7,8-dimethyl-2,4-dioxo-2H-benzo[g]pteridin-3-id-10(4H)-yl)-5-O-phosphonato-D-ribitol + adenosine 5'-{3-[1-(3-carbamoyl-1,4-dihydropyridin-1-yl)-1,4-anhydro-D-ribitol-5-yl] diphosphate} + 2 H(+) <=> 1-deoxy-1-(7,8-dimethyl-2,4-dioxo-1,3,4,5-tetrahydrobenzo[g]pteridin-10(2H)-yl)-5-O-phosphonato-D-ribitol + adenosine 5'-{3-[1-(3-carbamoylpyridinio)-1,4-anhydro-D-ribitol-5-yl] diphosphate}  (intracellular)
   Genes: spq:SPAB_04936
   Evidence: PMID 9847135

3. FMNH2:NADP+ oxidoreductase, EC 1.5.1.39
   1-deoxy-1-(7,8-dimethyl-2,4-dioxo-1,3,4,5-tetrahydrobenzo[g]pteridin-10(2H)-yl)-5-O-phosphonato-D-ribitol + 2'-O-phosphonatoadenosine 5'-{3-[1-(3-carbamoylpyridinio)-1,4-anhydro-D-ribitol-5-yl] diphosphate} <=> 1-deoxy-1-(7,8-dimethyl-2,4-dioxo-2H-benzo[g]pteridin-3-id-10(4H)-yl)-5-O-phosphonato-D-ribitol + 2'-O-phosphonatoadenosine 5'-{3-[1-(3-carbamoyl-1,4-dihydropyridin-1-yl)-1,4-anhydro-D-ribitol-5-yl] diphosphate} + 2 H(+)  (intracellular)
   Genes: spq:SPAB_04936
   Evidence: PMID 9847135